One subsystem of SRR9274984.asm1 (Gibbons-Lab/2021_microbiome_course_data), a genome-scale metabolic model of an organism or community that the file does not name: 4 reactions and 1 gene.
The model file names no subsystems; reactions are grouped by the subsystem or pathway that their identifiers have in BiGG, VMH, KEGG or MetaCyc, so a group may be only a fragment of its pathway.

- H2O + Xylan (4 backbone units, 1 glcur side chain) ⇌ D-Glucuronate + Xylotetraose in the cytosol. Alpha-glucuronidase, de-branching xylan, no gene assigned.
- 3 H2O + Xylotetraose ⇌ 4 D-Xylose in the cytosol. Exo-xylosidase, encoded by k141_102_31.
- 2 H2O + Xylotriose ⇌ 3 D-Xylose in the cytosol. Exo-xylosidase, encoded by k141_102_31.
- H2O + Xylobiose ⇌ 2 D-Xylose in the cytosol. Exo-xylosidase, encoded by k141_102_31.

Subsystem: Xylan Metabolism